One subsystem of AGORA2 Lactobacillus paracasei subsp tolerans Lpl7, a genome-scale metabolic model of Lactobacillus paracasei subsp tolerans Lpl7, version 2.01: 12 reactions and 19 genes.
Reactions are grouped by the subsystem they have in other AGORA2 strains.

1. 4-amino-5-hydroxymethyl-2-methylpyrimidine synthetase
   5-amino-1-(5-phospho-D-ribosyl)imidazole + H2O -> 4-Amino-5-hydroxymethyl-2-methylpyrimidine + glycolaldehyde + 0.5 O2 + phosphate  (cytoplasm)
   MetaNetX MNXR80464

2. hydroxymethylpyrimidine kinase (ATP), EC 2.7.1.49
   4-Amino-5-hydroxymethyl-2-methylpyrimidine + ATP -> 4-Amino-2-methyl-5-phosphomethylpyrimidine + ADP + H+  (cytoplasm)
   Genes: LPL7_RS02485 or LPL7_RS06270
   MetaNetX MNXR2985

3. phosphomethylpyrimidine kinase, EC 2.7.4.7
   4-Amino-2-methyl-5-phosphomethylpyrimidine + ATP -> 2-Methyl-4-amino-5-hydroxymethylpyrimidine diphosphate + ADP  (cytoplasm)
   Genes: 1256230.3.1700_18.peg or 1256230.3.2531_18.peg
   MetaNetX MNXR69768

4. thiamine-phosphate diphosphorylase, EC 2.5.1.3
   2-Methyl-4-amino-5-hydroxymethylpyrimidine diphosphate + 4-Methyl-5-(2-phosphoethyl)-thiazole + H+ -> Diphosphate + Thiamin monophosphate  (cytoplasm)
   Genes: LPL7_RS02490
   MetaNetX MNXR55960

5. Thiamin Phosphatase, EC 3.1.3.1, 3.1.3.100, 3.1.3.2
   H2O + Thiamin monophosphate -> phosphate + Thiamin  (cytoplasm)
   KEGG R02135; MetaNetX MNXR104823

6. Thiamin Pyrophosphokinase (Ec 2.7.6.2)
   ATP + Thiamin -> AMP + H+ + Thiamine diphosphate  (cytoplasm)
   Genes: LPL7_RS12475
   KEGG R00619; MetaNetX MNXR104886

7. thiaminase, EC 3.5.99.2
   H2O + Thiamin -> 4-Amino-5-hydroxymethyl-2-methylpyrimidine + 4-Methyl-5-(2-hydroxyethyl)-thiazole + H+  (cytoplasm)
   Genes: LPL7_RS02505 or WP_003571992.1 or LPL7_RS08675
   MetaNetX MNXR5106

8. hydroxyethylthiazole kinase, EC 2.7.1.50
   4-Methyl-5-(2-hydroxyethyl)-thiazole + ATP -> 4-Methyl-5-(2-phosphoethyl)-thiazole + ADP + H+  (cytoplasm)
   Genes: LPL7_RS02495 or WP_003577548.1
   MetaNetX MNXR2946

9. thiamine-phosphate kinase, EC 2.7.4.16
   ATP + Thiamin monophosphate -> ADP + Thiamine diphosphate  (cytoplasm)
   Genes: WP_003564536.1 or LPL7_RS04040

10. Thiamine-phosphate diphosphorylase
   2-Methyl-4-amino-5-hydroxymethylpyrimidine diphosphate + 4-Methyl-5-[2-(phosphonooxy)ethyl]-1,3-thiazole-2-carboxylate + 2 H+ <-> CO2 + Diphosphate + Thiamin monophosphate  (cytoplasm)
   Genes: 1256230.3.2530_5.peg

11. tRNA uracil 4-sulfurtransferase
   Adenylyl-[ThiS protein] + S-sulfanylcysteine-[IscS protein] + NADPH <-> AMP + HS-[IscS protein] + NADP+ + Thiocarboxy-[ThiS protein]  (cytoplasm)
   Genes: 1256230.3.554_21.peg

12. thiazole phosphate synthesis
   ATP + L-cysteine + 1-deoxy-D-xylulose 5-phosphate + L-tyrosine -> 4-Hydroxy-benzyl alcohol + 4-Methyl-5-(2-phosphoethyl)-thiazole + L-alanine + AMP + CO2 + H2O + H+ + Diphosphate  (cytoplasm)
   Genes: unknown genes and (WP_003590598.1 or WP_003584302.1 or WP_003574915.1 or LPL7_RS11630) and unknown genes
   MetaNetX MNXR69971

Genes: LPL7_RS02495, WP_003577548.1, LPL7_RS02485, LPL7_RS06270, 1256230.3.1700_18.peg, 1256230.3.2531_18.peg, 1256230.3.554_21.peg, WP_003590598.1, WP_003584302.1, WP_003574915.1, LPL7_RS11630, LPL7_RS12475, LPL7_RS02505, WP_003571992.1, LPL7_RS08675, WP_003564536.1, LPL7_RS04040, LPL7_RS02490, 1256230.3.2530_5.peg

Subsystem: Thiamine metabolism